Arginine and proline metabolism in Streptococcus agalactiae NEM316
Subsystem of 211110.3 (emmamglass/PATHGENN), a genome-scale metabolic model of Streptococcus agalactiae NEM316. It holds 16 reactions and 24 genes.
The model file names no subsystems; reactions are grouped by the subsystem or pathway that their identifiers have in BiGG, VMH, KEGG or MetaCyc, so a group may be only a fragment of its pathway.
Gene identifiers with a prefix, such as sag:SAG2163, appear to be sequence matches in KEGG and can belong to other species.

1. ARGININE-DEIMINASE-RXN (rxn33448_c), EC 3.5.3.6
   H2O + L-Arginine -> Citrulline + NH3  (cytosol)
   Genes: sag:SAG2163

2. Acetyl-Coa:Putrescine N-Acetyltransferase (rxn00855_c), EC 2.3.1.57
   Putrescine + Acetyl-CoA -> N-Acetylputrescine + CoA + H+  (cytosol)
   Genes: blh:BaLi_c23370 or tje:TJEJU_1816 or fmg:HYN48_00045 or pms:KNP414_04298 or nac:AQV86_03815 or vsc:VSVS12_03417 or cdq:BOQ54_14560

3. Carbamoyl-phosphate:L-ornithine carbamoyltransferase (rxn28051_c), EC 2.1.3.3
   Ornithine + Carbamoylphosphate -> Phosphate + H+ + Citrulline  (cytosol)
   Genes: sag:SAG2126 or sag:SAG2165 or csci:HDCHBGLK_00892

4. HPROa (rxn30397_c), EC 1.5.1.2
   trans-4-Hydroxy-L-proline + NAD <-> 3-Hydroxy-L-1-pyrroline-5-carboxylate + NADH + 2 H+  (cytosol)
   Genes: san:gbs0171 or fpla:A4U99_07255

5. L-hydroxyproline dehydrogenase (NADP) (rxn30398_c), EC 1.5.1.2
   NADP + trans-4-Hydroxy-L-proline <-> NADPH + 2 H+ + 3-Hydroxy-L-1-pyrroline-5-carboxylate  (cytosol)
   Genes: san:gbs0171 or fpla:A4U99_07255

6. L-Ornithine Ammonia-Lyase (Cyclizing; L-Proline-Forming) (rxn00471_c), EC 4.3.1.12
   Ornithine -> L-Proline + NH3  (cytosol)
   Genes: car:cauri_1343

7. 1-pyrroline-5-carboxylate reductase (rxn38909_c), EC 1.5.1.2
   L-Proline + NADP <-> 1-Pyrroline-5-carboxylate + NADPH + 2 H+  (cytosol)
   Genes: san:gbs0171 or fpla:A4U99_07255

8. 1-pyrroline-5-carboxylate reductase (rxn38910_c), EC 1.5.1.2
   NAD + L-Proline <-> NADH + 2 H+ + 1-Pyrroline-5-carboxylate  (cytosol)
   Genes: san:gbs0171 or fpla:A4U99_07255

9. Proline Racemase (rxn00933_c), EC 5.1.1.4
   L-Proline -> D-Proline  (cytosol)
   Genes: hdi:HDIA_0807

10. 4-Guanidinobutanamide amidohydrolase (rxn38142_c), EC 3.5.1.4
   4-Guanidinobutanamide + H2O -> 4-Guanidinobutanoate + NH3  (cytosol)
   Genes: lagg:B0E33_10030 or san:gbs1540 or san:gbs1660

11. 4-(Glutamylamino)butanoate amidohydrolase (rxn05128_c), EC 3.5.1.94
   gamma-Glutamyl-GABA + H2O <-> GABA + L-Glutamate  (cytosol)
   Genes: kpv:KPNIH29_09480

12. ATP-L-glutamate 5-phosphotransferase (rxn38123_c), EC 2.7.2.11
   ATP + L-Glutamate <-> ADP + L-Glutamyl 5-phosphate  (cytosol)
   Genes: sag:SAG0283

13. Glutamate-5-Semialdehyde Dehydrogenase, Glyoxysome (rxn34567_c), EC 1.2.1.41
   NADPH + L-Glutamyl 5-phosphate + H+ -> NADP + Phosphate + L-Glutamate5-semialdehyde  (cytosol)
   Genes: san:proA

14. Amino-Acid N-Acetyltransferase (rxn33610_c), EC 2.3.1.1
   Acetyl-CoA + L-Glutamate -> CoA + N-Acetyl-L-glutamate + H+  (cytosol)
   Genes: aoi:AORI_2263

15. Urea-1-carboxylate amidohydrolase (rxn00002_c), EC 3.5.1.54
   Allophanate + H2O + 3 H+ -> 2 CO2 + 2 NH3  (cytosol)
   Genes: ndp:E2C04_14660

16. Creatinine amidohydrolase (rxn01374_c), EC 3.5.2.10
   Creatinine + H2O <-> Creatine  (cytosol)
   Genes: crs:FQB35_12790